Glyoxylate and dicarboxylate metabolism in an organism or community that the file does not name
Subsystem of SRR9205614.asm1 (Gibbons-Lab/2021_microbiome_course_data), a genome-scale metabolic model of an organism or community that the file does not name. It holds 3 reactions and 5 genes.
The model file names no subsystems; reactions are grouped by the subsystem or pathway that their identifiers have in BiGG, VMH, KEGG or MetaCyc, so a group may be only a fragment of its pathway.

- 4 Hydroxy 2 oxoglutarate <=> Glyoxylate + Pyruvate in the cytosol. 2-dehydro-3-deoxy-phosphogluconate aldolase (EC 4.1.3.16, 4.1.3.42), encoded by k141_82_61.
- Glyoxylate + H2O + NAD+ => 2 H+ + NADH + Oxalate in the cytosol. Glyoxylate oxidase, encoded by k141_46_30.
- (R)-3-Hydroxybutyryl-CoA <=> Crotonoyl-CoA + H2O in the cytosol. (3R)-3-Hydroxybutanoyl-CoA hydro-lyase (EC 4.2.1.55), encoded by k141_112_23 or k141_21_104 or k141_55_101.

Genes: k141_82_61, k141_46_30, k141_112_23, k141_21_104, k141_55_101